Cardiolipin Biosynthesis CL(i-13:0/a-25:0/i-16:0/i-16:0) (SMP0056751, PW057669)

Organism: Homo sapiens
Category: Disease

Summary:
Cardiolipin (CL) is an important component of the inner mitochondrial membrane where it constitutes about 20% of the total lipid composition. It is essential for the optimal function of numerous enzymes that are involved in mitochondrial energy metabolism. (Wikipedia) Cardiolipin biosynthesis occurs mainly in the mitochondria, but there also exists an alternative synthesis route for CDP-diacylglycerol that takes place in the endoplasmic reticulum. This second route may supplement this pathway. All membrane-localized enzymes are coloured dark green in the image. First, dihydroxyacetone phosphate (or glycerone phosphate) from glycolysis is used by the cytosolic enzyme glycerol-3-phosphate dehydrogenase [NAD(+)] to synthesize sn-glycerol 3-phosphate. Second, the mitochondrial outer membrane enzyme glycerol-3-phosphate acyltransferase esterifies an acyl-group to the sn-1 position of sn-glycerol 3-phosphate to form 1-acyl-sn-glycerol 3-phosphate (lysophosphatidic acid or LPA). Third, the enzyme 1-acyl-sn-glycerol-3-phosphate acyltransferase converts LPA into phosphatidic acid (PA or 1,2-diacyl-sn-glycerol 3-phosphate) by esterifying an acyl-group to the sn-2 position of the glycerol backbone. PA is then transferred to the inner mitochondrial membrane to continue cardiolipin synthesis. Fourth, magnesium-dependent phosphatidate cytidylyltransferase catalyzes the conversion of PA into CDP-diacylglycerol. Fifth, CDP-diacylglycerol--glycerol-3-phosphate 3-phosphatidyltransferase synthesizes phosphatidylglycerophosphate (PGP). Sixth, phosphatidylglycerophosphatase and protein-tyrosine phosphatase dephosphorylates PGP to form phosphatidylglycerol (PG). Last, cardiolipin synthase catalyzes the synthesis of cardiolipin by transferring a phosphatidyl group from a second CDP-diacylglycerol to PG. It requires a divalent metal cation cofactor. Newly synthesized cardiolipins undergo remodeling, a process carried out by the enzyme tafazzin. A mutated tafazzin gene disrupts this post-synthetic remodeling and causes Barth syndrome (BTHS), an X-linked human disease (PMID: 16973164). BTHS patients seem to lack acyl specificity and consequently, many potential cardiolipin species can exist (PMID: 16226238).

Proteins:
Phosphatidate cytidylyltransferase 2 (CDS2, O95674); Cardiolipin synthase (CRLS1, Q9UJA2); CDP-diacylglycerol--glycerol-3-phosphate 3-phosphatidyltransferase, mitochondrial (PGS1, Q32NB8); Glycerol-3-phosphate acyltransferase 1, mitochondrial (GPAM, Q9HCL2); Glycerol-3-phosphate dehydrogenase [NAD(+)], cytoplasmic (GPD1, P21695); Phosphatidylglycerophosphatase and protein-tyrosine phosphatase 1 (PTPMT1, Q8WUK0); 1-acyl-sn-glycerol-3-phosphate acyltransferase epsilon (AGPAT5, Q9NUQ2)

Metabolites:
Anteisopentacosanoyl-CoA; CDP-DG(i-13:0/a-25:0); CDP-DG(i-16:0/i-16:0); CL(i-13:0/a-25:0/i-16:0/i-16:0); Coenzyme A; Cytidine monophosphate; Cytidine triphosphate; Dihydroxyacetone phosphate; Glycerol 3-phosphate; Hydrogen Ion; Isotridecanoyl-CoA; LPA(i-13:0/0:0); NAD; NADH; PA(i-13:0/a-25:0); PG(i-13:0/a-25:0); PGP(i-13:0/a-25:0); Phosphate; Pyrophosphate; Water

Steps:
1. NADH + Dihydroxyacetone phosphate + Hydrogen Ion => NAD + Glycerol 3-phosphate; enzyme: Glycerol-3-phosphate dehydrogenase [NAD(+)], cytoplasmic (GPD1)
2. Isotridecanoyl-CoA + Glycerol 3-phosphate => Coenzyme A + LPA(i-13:0/0:0); enzyme: Glycerol-3-phosphate acyltransferase 1, mitochondrial (GPAM)
3. LPA(i-13:0/0:0) + Anteisopentacosanoyl-CoA => Coenzyme A + PA(i-13:0/a-25:0); enzyme: 1-acyl-sn-glycerol-3-phosphate acyltransferase epsilon (AGPAT5)
4. Cytidine triphosphate + PA(i-13:0/a-25:0) => CDP-DG(i-13:0/a-25:0) + Pyrophosphate; enzyme: Phosphatidate cytidylyltransferase 2 (CDS2); EC 2.7.7.41
5. CDP-DG(i-13:0/a-25:0) + Glycerol 3-phosphate => Cytidine monophosphate + PGP(i-13:0/a-25:0); enzyme: CDP-diacylglycerol--glycerol-3-phosphate 3-phosphatidyltransferase, mitochondrial (PGS1); EC 2.7.8.5
6. Water + PGP(i-13:0/a-25:0) => PG(i-13:0/a-25:0) + Phosphate; enzyme: Phosphatidylglycerophosphatase and protein-tyrosine phosphatase 1 (PTPMT1)
7. CDP-DG(i-16:0/i-16:0) + PG(i-13:0/a-25:0) => Cytidine monophosphate + CL(i-13:0/a-25:0/i-16:0/i-16:0); enzyme: Cardiolipin synthase (CRLS1)

Linked pathways:
Glycolysis via Dihydroxyacetone phosphate

References:
PMID 16678169, PMID 21173190, PMID 22409430, PMID 18238778, PMID 16460752, PMID 24549054, PMID 7772607, PMID 14702039, PMID 17974005